ethanol degradation I in an organism or community that the file does not name
Subsystem of GCA_000026225.1 (dienerlab/2026_strain_course), a genome-scale metabolic model of an organism or community that the file does not name. It holds 20 reactions and 14 genes.

1. Ethanol:NAD+ oxidoreductase (rxn00543_c0), EC 1.1.1.1
   NAD + Ethanol <=> H+ + NADH + Acetaldehyde  (cytosol)
   Genes: CU928158_2_1405 or CU928158_2_1488 or CU928158_2_1617 or CU928158_2_1886 or CU928158_2_3405 or CU928158_2_3656 or CU928158_2_667

2. acetaldehyde:NAD+ oxidoreductase (CoA-acetylating) (rxn00171_c0), EC 1.2.1.10
   NAD + CoA + Acetaldehyde <=> H+ + NADH + Acetyl-CoA  (cytosol)
   Genes: CU928158_2_1617 or CU928158_2_665

3. Glycerol:NAD+ oxidoreductase (rxn00763_c0), EC 1.1.1.1
   NAD + Glycerol <=> H+ + NADH + D-Glyceraldehyde  (cytosol)
   Genes: CU928158_2_1405 or CU928158_2_1488 or CU928158_2_1617 or CU928158_2_1704 or CU928158_2_1886 or CU928158_2_218 or CU928158_2_2475 or CU928158_2_2540 or CU928158_2_2797 or CU928158_2_2806 or CU928158_2_3405 or CU928158_2_3656 or CU928158_2_667

4. butanal:NAD+ oxidoreductase (CoA-acylating) (rxn00869_c0), EC 1.2.1.10
   NAD + CoA + Butanal <=> H+ + NADH + Butyryl-CoA  (cytosol)
   Genes: CU928158_2_1617 or CU928158_2_665

5. Retinol:NAD+ oxidoreductase (rxn01530_c0), EC 1.1.1.1
   NAD + Retinol <=> H+ + NADH + Retinal  (cytosol)
   Genes: CU928158_2_1405 or CU928158_2_1488 or CU928158_2_1617 or CU928158_2_1886 or CU928158_2_3405 or CU928158_2_3656 or CU928158_2_667

6. (R)-Mevalonate:NAD+ oxidoreductase (rxn01608_c0), EC 1.1.1.1
   NADH + Mevaldate => NAD + Mevalonic acid  (cytosol)
   Genes: CU928158_2_1405 or CU928158_2_1488 or CU928158_2_1617 or CU928158_2_1886 or CU928158_2_3405 or CU928158_2_3656 or CU928158_2_667

7. Propane-1,3-diol:NAD+ 1-oxidoreductase (rxn01710_c0), EC 1.1.1.1
   H+ + NADH + Propanal <=> NAD + Optal  (cytosol)
   Genes: CU928158_2_1405 or CU928158_2_1488 or CU928158_2_1617 or CU928158_2_1886 or CU928158_2_3405 or CU928158_2_3656 or CU928158_2_667

8. Phenylethylalcohol:NAD+ oxidoreductase (rxn01902_c0), EC 1.1.1.1
   NAD + 2-phenylethanol <=> H+ + NADH + alpha-Tolualdehyde  (cytosol)
   Genes: CU928158_2_1405 or CU928158_2_1488 or CU928158_2_1617 or CU928158_2_1886 or CU928158_2_3405 or CU928158_2_3656 or CU928158_2_667

9. 4-Hydroxyphenylethanol:NAD+ oxidoreductase (rxn02996_c0), EC 1.1.1.1
   NAD + Tyrosol <=> H+ + NADH + 4-Hydroxyphenylacetaldehyde  (cytosol)
   Genes: CU928158_2_1405 or CU928158_2_1488 or CU928158_2_1617 or CU928158_2_1886 or CU928158_2_3405 or CU928158_2_3656 or CU928158_2_667

10. rxn03282 (rxn03282_c0), EC 1.1.1.1
   NAD + 5beta-Cholestane-3alpha,7alpha,26-triol <=> H+ + NADH + 3alpha,7alpha-Dihydroxy-5beta-cholestan-26-al  (cytosol)
   Genes: CU928158_2_1405 or CU928158_2_1488 or CU928158_2_1617 or CU928158_2_1886 or CU928158_2_3405 or CU928158_2_3656 or CU928158_2_667

11. 3,4-Dihydroxyphenylethyleneglycol:NAD+ oxidoreductase (rxn03333_c0), EC 1.1.1.1
   NAD + 3,4-Dihydroxyphenylethyleneglycol <=> H+ + NADH + 3,4-Dihydroxymandelaldehyde  (cytosol)
   Genes: CU928158_2_1405 or CU928158_2_1488 or CU928158_2_1617 or CU928158_2_1886 or CU928158_2_3405 or CU928158_2_3656 or CU928158_2_667

12. 3-Methylbutanol:NAD(P) oxidoreductase (rxn03955_c0), EC 1.1.1.1
   NAD + Isoamyl alcohol <=> H+ + NADH + 3-Methylbutanal  (cytosol)
   Genes: CU928158_2_1405 or CU928158_2_1488 or CU928158_2_1617 or CU928158_2_1886 or CU928158_2_3405 or CU928158_2_3656 or CU928158_2_667

13. 1-hydroxymethylnaphthalene:NAD+ oxidoreductase (rxn04726_c0), EC 1.1.1.1
   NAD + 1-Naphthalenemethanol <=> H+ + NADH + 1-Naphthaldehyde  (cytosol)
   Genes: CU928158_2_1405 or CU928158_2_1488 or CU928158_2_1617 or CU928158_2_1886 or CU928158_2_3405 or CU928158_2_3656 or CU928158_2_667

14. (2-naphthyl)methanol:NAD+ oxidoreductase (rxn04736_c0), EC 1.1.1.1
   NAD + (2-Naphthyl)methanol <=> H+ + NADH + 2-Naphthaldehyde  (cytosol)
   Genes: CU928158_2_1405 or CU928158_2_1488 or CU928158_2_1617 or CU928158_2_1886 or CU928158_2_3405 or CU928158_2_3656 or CU928158_2_667

15. Trichloroethanol:NAD+ oxidoreductase (rxn04908_c0), EC 1.1.1.1
   H+ + NADH + Chloral hydrate => H2O + NAD + Trichloroethanol  (cytosol)
   Genes: CU928158_2_1405 or CU928158_2_1488 or CU928158_2_1617 or CU928158_2_1886 or CU928158_2_3405 or CU928158_2_3656 or CU928158_2_667

16. alcophosphamide:NAD+ oxidoreductase (rxn11809_c0), EC 1.1.1.1
   H+ + NADH + Aldophosphamide <=> NAD + Alcophosphamide  (cytosol)
   Genes: CU928158_2_1405 or CU928158_2_1488 or CU928158_2_1617 or CU928158_2_1886 or CU928158_2_3405 or CU928158_2_3656 or CU928158_2_667

17. 2-phenyl-1,3-propanediol monocarbamate:NAD+ oxidoreductase (rxn11834_c0), EC 1.1.1.1
   NAD + 2-Phenyl-1,3-propanediol monocarbamate <=> H+ + NADH + 3-Carbamoyl-2-phenylpropionaldehyde  (cytosol)
   Genes: CU928158_2_1405 or CU928158_2_1488 or CU928158_2_1617 or CU928158_2_1886 or CU928158_2_3405 or CU928158_2_3656 or CU928158_2_667

18. 4-hydroxy-5-phenyltetrahydro-1,3-oxazin-2-one:NAD+ oxidoreductase (rxn11838_c0), EC 1.1.1.1
   NAD + 4-Hydroxy-5-phenyltetrahydro-1,3-oxazin-2-one <=> H+ + NADH + 5-Phenyl-1,3-oxazinane-2,4-dione  (cytosol)
   Genes: CU928158_2_1405 or CU928158_2_1488 or CU928158_2_1617 or CU928158_2_1886 or CU928158_2_3405 or CU928158_2_3656 or CU928158_2_667

19. trans-3-Chloro-2-propene-1-ol:NAD+ oxidoreductase (rxn14054_c0), EC 1.1.1.1
   NAD + trans-3-Chloro-2-propene-1-ol <=> H+ + NADH + 3-Chloroallyl aldehyde  (cytosol)
   Genes: CU928158_2_1405 or CU928158_2_1488 or CU928158_2_1617 or CU928158_2_1886 or CU928158_2_3405 or CU928158_2_3656 or CU928158_2_667

20. cis-3-Chloro-2-propene-1-ol:NAD+ oxidoreductase (rxn14089_c0), EC 1.1.1.1
   NAD + cis-3-Chloro-2-propene-1-ol <=> H+ + NADH + cis-3-Chloroallyl aldehyde  (cytosol)
   Genes: CU928158_2_1405 or CU928158_2_1488 or CU928158_2_1617 or CU928158_2_1886 or CU928158_2_3405 or CU928158_2_3656 or CU928158_2_667